# Microbial metabolism in diverse environments - Acholeplasma laidlawii
KEGG pathway acl01120
Organism: Acholeplasma laidlawii (Prokaryotes > Bacteria > Mycoplasmatota > Acholeplasma)
Derived from the reference map by orthology, which does not show that the pathway is active here.
Class: Pathway map

[Pentose phosphate pathway, oxidative phase, glucose-6P => ribulose-5P (module M00006, complete in this genome)]
1) beta-D-Glucose 6-phosphate <=> D-Glucono-1,5-lactone 6-phosphate. beta-D-Glucose 6-phosphate + NADP+ <=> D-Glucono-1,5-lactone 6-phosphate + NADPH + H+ (R02736, EC 1.1.1.363, 1.1.1.49). Catalysed by glucose-6-phosphate 1-dehydrogenase: zwf (ACL_0962). Alternatively: beta-D-Glucose 6-phosphate + NAD+ <=> D-Glucono-1,5-lactone 6-phosphate + NADH + H+ (R10907, EC 1.1.1.363). Catalysed by glucose-6-phosphate 1-dehydrogenase: zwf.
2) D-Glucono-1,5-lactone 6-phosphate <=> 6-Phospho-D-gluconate. D-Glucono-1,5-lactone 6-phosphate + H2O <=> 6-Phospho-D-gluconate (R02035, EC 3.1.1.31). Catalysed by 6-phosphogluconolactonase: ACL_0240.
3) 6-Phospho-D-gluconate <=> D-Ribulose 5-phosphate. 6-Phospho-D-gluconate + NADP+ <=> D-Ribulose 5-phosphate + CO2 + NADPH + H+ (R01528, EC 1.1.1.44). Catalysed by 6-phosphogluconate dehydrogenase: gnd (ACL_0963). Alternatively: 6-Phospho-D-gluconate + NAD+ <=> D-Ribulose 5-phosphate + CO2 + NADH + H+ (R10221, EC 1.1.1.343). Catalysed by 6-phosphogluconate dehydrogenase: gnd.

[Phosphate acetyltransferase-acetate kinase pathway, acetyl-CoA => acetate (module M00579, complete in this genome)]
1) Acetyl-CoA <=> Acetyl phosphate. Acetyl-CoA + Orthophosphate <=> CoA + Acetyl phosphate (R00230, EC 2.3.1.8). Catalysed by putative phosphotransacetylase: pduL (ACL_0013).
2) Acetyl phosphate <=> Acetate. ATP + Acetate <=> ADP + Acetyl phosphate (R00315, EC 2.7.2.1). Catalysed by acetate kinase: ackA (ACL_0496).

[Pentose phosphate pathway (Pentose phosphate cycle) (module M00004, partly present)]
1) beta-D-Glucose 6-phosphate <=> D-Glucono-1,5-lactone 6-phosphate. Reaction R02736 (zwf), as in step 1 of module M00006. Alternatively: Reaction R10907 (zwf), as in step 1 of module M00006.
2) D-Glucono-1,5-lactone 6-phosphate <=> 6-Phospho-D-gluconate. Reaction R02035 (ACL_0240), as in step 2 of module M00006.
3) 6-Phospho-D-gluconate <=> D-Ribulose 5-phosphate. Reaction R01528 (gnd), as in step 3 of module M00006. Alternatively: Reaction R10221 (gnd), as in step 3 of module M00006.
4) D-Ribulose 5-phosphate <=> D-Xylulose 5-phosphate (R01529, EC 5.1.3.1). Catalysed by ribulose-phosphate 3-epimerase: rpe (ACL_0253).
5) From the product of step 3: D-Ribulose 5-phosphate <=> D-Ribose 5-phosphate. D-Ribose 5-phosphate <=> D-Ribulose 5-phosphate (R01056, EC 5.3.1.6). Catalysed by ribose 5-phosphate isomerase B: ACL_0205.
6) D-Ribose 5-phosphate + D-Xylulose 5-phosphate <=> Sedoheptulose 7-phosphate + D-Glyceraldehyde 3-phosphate. Sedoheptulose 7-phosphate + D-Glyceraldehyde 3-phosphate <=> D-Ribose 5-phosphate + D-Xylulose 5-phosphate (R01641, EC 2.2.1.1). Catalysed by transketolase: tktA (ACL_0062).
7) Sedoheptulose 7-phosphate + D-Glyceraldehyde 3-phosphate <=> D-Erythrose 4-phosphate + D-Fructose 6-phosphate. Reaction R08575. No gene is listed for this step.
8) D-Erythrose 4-phosphate + D-Xylulose 5-phosphate <=> D-Fructose 6-phosphate + D-Glyceraldehyde 3-phosphate. D-Fructose 6-phosphate + D-Glyceraldehyde 3-phosphate <=> D-Erythrose 4-phosphate + D-Xylulose 5-phosphate (R01067, EC 2.2.1.1). Catalysed by transketolase: tktA.
9) D-Fructose 6-phosphate <=> alpha-D-Glucose 6-phosphate. alpha-D-Glucose 6-phosphate <=> D-Fructose 6-phosphate (R13199, EC 5.3.1.9). Catalysed by glucose-6-phosphate isomerase: pgi (ACL_1358).
10) alpha-D-Glucose 6-phosphate <=> beta-D-Glucose 6-phosphate (R02739, EC 5.3.1.9). Catalysed by glucose-6-phosphate isomerase: pgi.

[Reductive pentose phosphate cycle (Calvin cycle) (module M00165, partly present)]
1) CO2 + D-Ribulose 1,5-bisphosphate <=> 3-Phospho-D-glycerate. Reaction R00024. No gene is listed for this step.
2) 3-Phospho-D-glycerate <=> 3-Phospho-D-glyceroyl phosphate. ATP + 3-Phospho-D-glycerate <=> ADP + 3-Phospho-D-glyceroyl phosphate (R01512, EC 2.7.2.3). Catalysed by phosphoglycerate kinase: pgk (ACL_1209).
3) 3-Phospho-D-glyceroyl phosphate <=> D-Glyceraldehyde 3-phosphate. D-Glyceraldehyde 3-phosphate + Orthophosphate + NAD+ <=> 3-Phospho-D-glyceroyl phosphate + NADH + H+ (R01061, EC 1.2.1.12). Catalysed by glyceraldehyde 3-phosphate dehydrogenase (phosphorylating): gap (ACL_1176).
4) D-Glyceraldehyde 3-phosphate <=> Glycerone phosphate (R01015, EC 5.3.1.1). Catalysed by triosephosphate isomerase (TIM): tpiA (ACL_1206).
5) D-Glyceraldehyde 3-phosphate + Glycerone phosphate <=> D-Fructose 1,6-bisphosphate. D-Fructose 1,6-bisphosphate <=> Glycerone phosphate + D-Glyceraldehyde 3-phosphate (R01068, EC 4.1.2.13). Catalysed by fructose-bisphosphate aldolase, class II: ACL_1395.
6) D-Fructose 1,6-bisphosphate <=> D-Fructose 6-phosphate. Reaction R00762. No gene is listed for this step.
7) D-Fructose 6-phosphate + D-Glyceraldehyde 3-phosphate <=> D-Erythrose 4-phosphate + D-Xylulose 5-phosphate. Reaction R01067 (tktA), as in step 8 of module M00004.
8) D-Erythrose 4-phosphate + Glycerone phosphate <=> Sedoheptulose 1,7-bisphosphate. Sedoheptulose 1,7-bisphosphate <=> Glycerone phosphate + D-Erythrose 4-phosphate (R01829, EC 4.1.2.13). Catalysed by fructose-bisphosphate aldolase, class II: ACL_1395.
9) From the product of step 7: D-Erythrose 4-phosphate + D-Fructose 6-phosphate <=> Sedoheptulose 7-phosphate + D-Glyceraldehyde 3-phosphate. Reaction R08575. No gene is listed for this step.
10) From the product of step 8: Sedoheptulose 1,7-bisphosphate <=> Sedoheptulose 7-phosphate. Reaction R01845. No gene is listed for this step.
11) Sedoheptulose 7-phosphate + D-Glyceraldehyde 3-phosphate <=> D-Ribose 5-phosphate + D-Xylulose 5-phosphate. Reaction R01641 (tktA), as in step 6 of module M00004.
12) D-Ribose 5-phosphate <=> D-Ribulose 5-phosphate. Reaction R01056 (ACL_0205), as in step 5 of module M00004.
13) From the product of step 11: D-Xylulose 5-phosphate <=> D-Ribulose 5-phosphate. Reaction R01529 (rpe), as in step 4 of module M00004.
14) D-Ribulose 5-phosphate <=> D-Ribulose 1,5-bisphosphate. Reaction R01523. No gene is listed for this step.

[Further reactions]
- Acetyl-CoA <=> Malonyl-CoA. ATP + Acetyl-CoA + HCO3- <=> ADP + Orthophosphate + Malonyl-CoA (R00742, EC 6.4.1.2). Catalysed by acetyl-CoA carboxylase, biotin carboxylase subunit: accC (ACL_0458); acetyl-CoA carboxylase carboxyl transferase subunit alpha: accA (ACL_0460); acetyl-CoA carboxylase carboxyl transferase subunit beta: accD (ACL_0459); acetyl-CoA carboxylase biotin carboxyl carrier protein: accB (ACL_0457).
- Acetoacetyl-CoA <=> Acetyl-CoA. 2 Acetyl-CoA <=> CoA + Acetoacetyl-CoA (R00238, EC 2.3.1.9). Catalysed by acetyl-CoA C-acetyltransferase: atoB (ACL_0503).
- Catechol <=> 2-Hydroxymuconate semialdehyde. Catechol + Oxygen <=> 2-Hydroxymuconate semialdehyde (R00816, EC 1.13.11.2). Catalysed by catechol 2,3-dioxygenase: ACL_0164.
- Acetaldehyde <=> Acetyl-CoA. Acetaldehyde + CoA + NAD+ <=> Acetyl-CoA + NADH + H+ (R00228, EC 1.2.1.10). Catalysed by acetaldehyde dehydrogenase / alcohol dehydrogenase: ACL_0177.
- 4-Methylcatechol <=> 2-Hydroxy-5-methyl-cis,cis-muconic semialdehyde. 4-Methylcatechol + Oxygen <=> 2-Hydroxy-5-methyl-cis,cis-muconic semialdehyde (R05295, EC 1.13.11.2). Catalysed by catechol 2,3-dioxygenase: ACL_0164.
- (R)-3-Hydroxybutanoyl-CoA <=> Crotonoyl-CoA. (R)-3-Hydroxybutanoyl-CoA <=> Crotonoyl-CoA + H2O (R03027, EC 4.2.1.55). Catalysed by 3-hydroxybutyryl-CoA dehydratase: ACL_0741.
- 2-Oxoglutarate <=> L-Glutamate. L-Glutamate + NADP+ + H2O <=> 2-Oxoglutarate + Ammonia + NADPH + H+ (R00248, EC 1.4.1.4). Catalysed by glutamate dehydrogenase (NADP+): ACL_1093.
- Glycine <=> L-Serine. 5,10-Methylenetetrahydrofolate + Glycine + H2O <=> Tetrahydrofolate + L-Serine (R00945, EC 2.1.2.1). Catalysed by glycine hydroxymethyltransferase: glyA (ACL_0047).
- 2-Phospho-D-glycerate <=> Phosphoenolpyruvate. 2-Phospho-D-glycerate <=> Phosphoenolpyruvate + H2O (R00658, EC 4.2.1.11). Catalysed by enolase 1/2/3: eno (ACL_0402).
- Formate + Tetrahydrofolate <=> 10-Formyltetrahydrofolate. Tetrahydrofolate + Formate + ATP <=> ADP + Orthophosphate + 10-Formyltetrahydrofolate (R00943, EC 6.3.4.3). Catalysed by formate--tetrahydrofolate ligase: fhs (ACL_0032).
- 10-Formyltetrahydrofolate <=> 5,10-Methenyltetrahydrofolate. 5,10-Methenyltetrahydrofolate + H2O <=> 10-Formyltetrahydrofolate + H+ (R01655, EC 3.5.4.9). Catalysed by methylenetetrahydrofolate dehydrogenase (NADP+) / methenyltetrahydrofolate cyclohydrolase: folD (ACL_0033).
- 5,10-Methenyltetrahydrofolate <=> 5,10-Methylenetetrahydrofolate. 5,10-Methylenetetrahydrofolate + NADP+ <=> 5,10-Methenyltetrahydrofolate + NADPH (R01220, EC 1.5.1.5). Catalysed by methylenetetrahydrofolate dehydrogenase (NADP+) / methenyltetrahydrofolate cyclohydrolase: folD.
- L-Aspartate <=> 4-Phospho-L-aspartate. ATP + L-Aspartate <=> ADP + 4-Phospho-L-aspartate (R00480, EC 2.7.2.4). Catalysed by aspartate kinase: lysC (ACL_0789).
- 4-Phospho-L-aspartate <=> L-Aspartate 4-semialdehyde. L-Aspartate 4-semialdehyde + Orthophosphate + NADP+ <=> 4-Phospho-L-aspartate + NADPH + H+ (R02291, EC 1.2.1.11). Catalysed by aspartate-semialdehyde dehydrogenase: asd (ACL_0788).
- D-Fructose 6-phosphate <=> D-Fructose 1,6-bisphosphate. ATP + D-Fructose 6-phosphate <=> ADP + D-Fructose 1,6-bisphosphate (R00756, EC 2.7.1.11). Catalysed by 6-phosphofructokinase 1: pfk1 (ACL_1091); ATP-dependent phosphofructokinase / diphosphate-dependent phosphofructokinase: pfk2 (ACL_1092).
- Acetaldehyde <=> Acetate. Acetaldehyde + NAD+ + H2O <=> Acetate + NADH + H+ (R00710, EC 1.2.1.3). Catalysed by aldehyde dehydrogenase (NAD+): ACL_1329, ACL_1333.
- Pyruvate <=> Phosphoenolpyruvate. ATP + Pyruvate <=> ADP + Phosphoenolpyruvate (R00200, EC 2.7.1.40). Catalysed by pyruvate kinase: pyk (ACL_1090).
- Pyruvate <=> Acetyl-CoA. Pyruvate + CoA + NAD+ <=> Acetyl-CoA + CO2 + NADH + H+ (R00209, EC 1.2.1.104). Catalysed by pyruvate dehydrogenase E1 component subunit alpha: pdhA (ACL_1312); pyruvate dehydrogenase E1 component subunit beta: pdhB (ACL_1311); dihydrolipoyl dehydrogenase: pdhD (ACL_1309); pyruvate dehydrogenase E2 component (dihydrolipoyllysine-residue acetyltransferase): pdhC (ACL_1310).
- Pyruvate <=> Acetyl-CoA. Acetyl-CoA + Formate <=> CoA + Pyruvate (R00212, EC 2.3.1.54). Catalysed by formate C-acetyltransferase: pfl (ACL_0028).
- 2-Oxoglutarate <=> Succinyl-CoA. 2-Oxoglutarate + CoA + NAD+ <=> Succinyl-CoA + CO2 + NADH + H+ (R08549, EC 1.2.1.105). Catalysed by dihydrolipoyl dehydrogenase: pdhD.
- L-Glutamate <=> L-Glutamyl-tRNA(Glu). tRNA(Glu) + L-Glutamate + ATP <=> L-Glutamyl-tRNA(Glu) + Diphosphate + AMP (R05578, EC 6.1.1.17). Catalysed by glutamyl-tRNA synthetase: gltX (ACL_0139).
- Glycerone phosphate <=> Methylglyoxal. Glycerone phosphate <=> Methylglyoxal + Orthophosphate (R01016, EC 4.2.3.3). Catalysed by methylglyoxal synthase: mgsA (ACL_0403).
- D-Fructose 6-phosphate <=> D-Fructose 1,6-bisphosphate. Diphosphate + D-Fructose 6-phosphate <=> Orthophosphate + D-Fructose 1,6-bisphosphate (R00764, EC 2.7.1.90). Catalysed by ATP-dependent phosphofructokinase / diphosphate-dependent phosphofructokinase: pfk2.
- D-Ribose 5-phosphate <=> 5-Phospho-alpha-D-ribose 1-diphosphate. ATP + D-Ribose 5-phosphate <=> AMP + 5-Phospho-alpha-D-ribose 1-diphosphate (R01049, EC 2.7.6.1). Catalysed by ribose-phosphate pyrophosphokinase: prsA (ACL_0018).
- L-Serine <=> 5,10-Methylenetetrahydromethanopterin. L-Serine + 5,6,7,8-Tetrahydromethanopterin <=> 5,10-Methylenetetrahydromethanopterin + Glycine + H2O (R09099, EC 2.1.2.1). Catalysed by glycine hydroxymethyltransferase: glyA.
- 2-Phospho-D-glycerate <=> 3-Phospho-D-glycerate (R01518, EC 5.4.2.12). Catalysed by 2,3-bisphosphoglycerate-independent phosphoglycerate mutase: pgmI (ACL_0400).
- alpha-D-Glucose 6-phosphate <=> beta-D-Fructose 6-phosphate (R02740, EC 5.3.1.9). Catalysed by glucose-6-phosphate isomerase: pgi.
- 2,3-Dihydroxytoluene <=> 2-Hydroxy-6-keto-2,4-heptadienoate. 2,3-Dihydroxytoluene + Oxygen <=> 2-Hydroxy-6-keto-2,4-heptadienoate (R04089, EC 1.13.11.2). Catalysed by catechol 2,3-dioxygenase: ACL_0164.
- L-Aspartate 4-semialdehyde <=> (2S,4S)-4-Hydroxy-2,3,4,5-tetrahydrodipicolinate. L-Aspartate 4-semialdehyde + Pyruvate <=> (2S,4S)-4-Hydroxy-2,3,4,5-tetrahydrodipicolinate + H2O (R10147, EC 4.3.3.7). Catalysed by 4-hydroxy-tetrahydrodipicolinate synthase: dapA (ACL_0787).
- 3'-Phosphoadenylyl sulfate <=> Adenylyl sulfate. 3'-Phosphoadenylyl sulfate + H2O <=> Adenylyl sulfate + Orthophosphate (R00508, EC 3.1.3.7). Catalysed by bifunctional oligoribonuclease and PAP phosphatase NrnA: ACL_1405.
- D-Glucose 1-phosphate <=> UDP-glucose. UTP + D-Glucose 1-phosphate <=> Diphosphate + UDP-glucose (R00289, EC 2.7.7.9). Catalysed by UTP--glucose-1-phosphate uridylyltransferase: galU (ACL_0839).
- Ethanol <=> Acetaldehyde. Ethanol + NAD+ <=> Acetaldehyde + NADH + H+ (R00754, EC 1.1.1.1). Catalysed by acetaldehyde dehydrogenase / alcohol dehydrogenase: ACL_0177.
- D-Fructose 1-phosphate <=> Glycerone phosphate. D-Fructose 1-phosphate <=> Glycerone phosphate + D-Glyceraldehyde (R02568, EC 4.1.2.13). Catalysed by fructose-bisphosphate aldolase, class II: ACL_1395.
- alpha-D-Glucose <=> beta-D-Glucose (R01602, EC 5.1.3.3). Catalysed by aldose 1-epimerase: galM (ACL_0311).
- D-Glucose 1-phosphate <=> alpha-D-Glucose 6-phosphate (R00959, EC 5.4.2.2). Catalysed by phosphoglucomutase: ACL_0849.
- Butanal <=> Butanoyl-CoA. Butanal + CoA + NAD+ <=> Butanoyl-CoA + NADH + H+ (R01172, EC 1.2.1.10). Catalysed by acetaldehyde dehydrogenase / alcohol dehydrogenase: ACL_0177.
- Butanoyl-CoA <=> Crotonoyl-CoA. Butanoyl-CoA + NAD+ <=> Crotonoyl-CoA + NADH + H+ (R01171, EC 1.3.1.44). Catalysed by enoyl-[acyl-carrier protein] reductase / trans-2-enoyl-CoA reductase (NAD+): ACL_0420.
- (S)-Lactate <=> Pyruvate. (S)-Lactate + NAD+ <=> Pyruvate + NADH + H+ (R00703, EC 1.1.1.27). Catalysed by L-lactate dehydrogenase: ldh (ACL_1028).
- N-Succinyl-LL-2,6-diaminoheptanedioate <=> LL-2,6-Diaminoheptanedioate. N-Succinyl-LL-2,6-diaminoheptanedioate + H2O <=> Succinate + LL-2,6-Diaminoheptanedioate (R02734, EC 3.5.1.18). Catalysed by succinyl-diaminopimelate desuccinylase: argE (ACL_0692).
- meso-2,6-Diaminoheptanedioate <=> L-Lysine. meso-2,6-Diaminoheptanedioate <=> L-Lysine + CO2 (R00451, EC 4.1.1.20). Catalysed by diaminopimelate decarboxylase: lysA (ACL_0790).
- D-Allose <=> D-Allose 6-phosphate. ATP + D-Allose <=> ADP + D-Allose 6-phosphate (R03576, EC 2.7.1.55). Catalysed by allose kinase: ACL_0532.
- D-Allose 6-phosphate <=> D-Allulose 6-phosphate (R09030, EC 5.3.1.6). Catalysed by ribose 5-phosphate isomerase B: ACL_0205.
- 2,3,4,5-Tetrahydrodipicolinate <=> (2S,4S)-4-Hydroxy-2,3,4,5-tetrahydrodipicolinate. 2,3,4,5-Tetrahydrodipicolinate + NAD+ + H2O <=> (2S,4S)-4-Hydroxy-2,3,4,5-tetrahydrodipicolinate + NADH + H+ (R04198, EC 1.17.1.8). Catalysed by 4-hydroxy-tetrahydrodipicolinate reductase: dapB (ACL_0786).
- 2,3,4,5-Tetrahydrodipicolinate <=> (2S,4S)-4-Hydroxy-2,3,4,5-tetrahydrodipicolinate. 2,3,4,5-Tetrahydrodipicolinate + NADP+ + H2O <=> (2S,4S)-4-Hydroxy-2,3,4,5-tetrahydrodipicolinate + NADPH + H+ (R04199, EC 1.17.1.8). Catalysed by 4-hydroxy-tetrahydrodipicolinate reductase: dapB.
- 3-Sulfocatechol <=> 2-Hydroxymuconate. 3-Sulfocatechol + Oxygen + H2O <=> 2-Hydroxymuconate + Sulfite (R07795, EC 1.13.11.2). Catalysed by catechol 2,3-dioxygenase: ACL_0164.
- Chloroacetaldehyde <=> Chloroacetic acid. Chloroacetaldehyde + NAD+ + H2O <=> Chloroacetic acid + NADH + H+ (R05286, EC 1.2.1.3). Catalysed by aldehyde dehydrogenase (NAD+): ACL_1329, ACL_1333.
- Chloroacetic acid <=> Glycolate. Chloroacetic acid + H2O <=> Glycolate + Hydrochloric acid (R05287, EC 3.8.1.2). Catalysed by 2-haloacid dehalogenase: ACL_0922.
- trans-3-Chloro-2-propene-1-ol <=> trans-3-Chloroallyl aldehyde. trans-3-Chloro-2-propene-1-ol + NAD+ <=> trans-3-Chloroallyl aldehyde + NADH + H+ (R05233, EC 1.1.1.1). Catalysed by acetaldehyde dehydrogenase / alcohol dehydrogenase: ACL_0177.
- trans-3-Chloroallyl aldehyde <=> trans-3-Chloroacrylic acid. trans-3-Chloroallyl aldehyde + H2O <=> trans-3-Chloroacrylic acid + 2 H+ (R05237, EC 1.2.1.3). Catalysed by aldehyde dehydrogenase (NAD+): ACL_1329, ACL_1333.
- cis-3-Chloro-2-propene-1-ol <=> cis-3-Chloroallyl aldehyde. cis-3-Chloro-2-propene-1-ol + NAD+ <=> cis-3-Chloroallyl aldehyde + NADH + H+ (R05234, EC 1.1.1.1). Catalysed by acetaldehyde dehydrogenase / alcohol dehydrogenase: ACL_0177.
- cis-3-Chloroallyl aldehyde <=> cis-3-Chloroacrylic acid. cis-3-Chloroallyl aldehyde + H2O <=> cis-3-Chloroacrylic acid + 2 H+ (R05238, EC 1.2.1.3). Catalysed by aldehyde dehydrogenase (NAD+): ACL_1329, ACL_1333.
- 3-Vinylcatechol <=> 2-Hydroxy-6-oxoocta-2,4,7-trienoate. 3-Vinylcatechol + Oxygen <=> 2-Hydroxy-6-oxoocta-2,4,7-trienoate (R05404, EC 1.13.11.2). Catalysed by catechol 2,3-dioxygenase: ACL_0164.
- 4-Chlorocatechol <=> 5-Chloro-2-hydroxymuconic semialdehyde. 4-Chlorocatechol + Oxygen <=> 5-Chloro-2-hydroxymuconic semialdehyde (R05406, EC 1.13.11.2). Catalysed by catechol 2,3-dioxygenase: ACL_0164.
- 1-Hydroxymethylnaphthalene <=> 1-Naphthaldehyde. 1-Hydroxymethylnaphthalene + NAD+ <=> 1-Naphthaldehyde + NADH + H+ (R06917, EC 1.1.1.1). Catalysed by acetaldehyde dehydrogenase / alcohol dehydrogenase: ACL_0177.
- (2-Naphthyl)methanol <=> 2-Naphthaldehyde. (2-Naphthyl)methanol + NAD+ <=> 2-Naphthaldehyde + NADH + H+ (R06927, EC 1.1.1.1). Catalysed by acetaldehyde dehydrogenase / alcohol dehydrogenase: ACL_0177.

[Modules complete in this genome]
- Pentose phosphate pathway, oxidative phase, glucose-6P => ribulose-5P (M00006)
- Phosphate acetyltransferase-acetate kinase pathway, acetyl-CoA => acetate (M00579)
